# Cardiolipin Biosynthesis CL(8:0/18:2(9Z,11Z)/23:0/23:0) (SMP0701876)

Organism: Rattus norvegicus
Category: Metabolite Pathway / Metabolic
Propagated by homology from SMP0241879

## Description
Cardiolipin (CL) is an important component of the inner mitochondrial membrane where it constitutes about 20% of the total lipid composition. It is essential for the optimal function of numerous enzymes that are involved in mitochondrial energy metabolism (Wikipedia). Cardiolipin biosynthesis occurs mainly in the mitochondria, but there also exists an alternative synthesis route for CDP-diacylglycerol that takes place in the endoplasmic reticulum. This second route may supplement this pathway. All membrane-localized enzymes are coloured dark green in the image. First, dihydroxyacetone phosphate (or glycerone phosphate) from glycolysis is used by the cytosolic enzyme glycerol-3-phosphate dehydrogenase [NAD(+)] to synthesize sn-glycerol 3-phosphate. Second, the mitochondrial outer membrane enzyme glycerol-3-phosphate acyltransferase esterifies an acyl-group to the sn-1 position of sn-glycerol 3-phosphate to form 1-acyl-sn-glycerol 3-phosphate (lysophosphatidic acid or LPA). Third, the enzyme 1-acyl-sn-glycerol-3-phosphate acyltransferase converts LPA into phosphatidic acid (PA or 1,2-diacyl-sn-glycerol 3-phosphate) by esterifying an acyl-group to the sn-2 position of the glycerol backbone. PA is then transferred to the inner mitochondrial membrane to continue cardiolipin synthesis. Fourth, magnesium-dependent phosphatidate cytidylyltransferase catalyzes the conversion of PA into CDP-diacylglycerol. Fifth, CDP-diacylglycerol--glycerol-3-phosphate 3-phosphatidyltransferase synthesizes phosphatidylglycerophosphate (PGP). Sixth, phosphatidylglycerophosphatase and protein-tyrosine phosphatase dephosphorylates PGP to form phosphatidylglycerol (PG). Last, cardiolipin synthase catalyzes the synthesis of cardiolipin by transferring a phosphatidyl group from a second CDP-diacylglycerol to PG. It requires a divalent metal cation cofactor.

## References
PMID 15057822, PMID 22673903, PMID 15489334, PMID 15632090